AGORA2 Escherichia coli 1 2264: Fatty acid oxidation
Organism: Escherichia coli 1 2264
21 reactions and 20 genes.

- Acetyl-CoA + Butanoyl-CoA <-> 3-Oxohexanoyl-CoA + CoA in the cytosol. acetyl-CoA C-acyltransferase (butanoyl-CoA) (r) (EC 2.3.1.16), encoded by (EC12264_RS18505 or WP_000438727.1 or EC12264_RS09770 or WP_000531954.1) or (EC12264_RS09770 or EC12264_RS18505 or WP_000656022.1 or EC12264_RS04125).
- Acetyl-CoA + Hexanoyl-CoA (n-C6:0CoA) <-> 3-Oxooctanoyl-CoA + CoA in the cytosol. acetyl-CoA C-acyltransferase (hexanoyl-CoA) (r) (EC 2.3.1.16), encoded by WP_000438727.1 or EC12264_RS18505 or EC12264_RS09770 or WP_000531954.1.
- Acetyl-CoA + Octanoyl-CoA (n-C8:0CoA) <-> 3-Oxodecanoyl-CoA + CoA in the cytosol. acetyl-CoA C-acyltransferase (octanoyl-CoA) (r) (EC 2.3.1.16), encoded by WP_000531954.1 or WP_000438727.1 or EC12264_RS18505 or EC12264_RS09770.
- Acetyl-CoA + Decanoyl-CoA (n-C10:0CoA) <-> 3-Oxododecanoyl-CoA + CoA in the cytosol. acetyl-CoA C-acyltransferase (decanoyl-CoA) (r) (EC 2.3.1.16), encoded by EC12264_RS09770 or WP_000438727.1 or EC12264_RS18505 or WP_000531954.1.
- Acetyl-CoA + Dodecanoyl-CoA (n-C12:0CoA) <-> 3-Oxotetradecanoyl-CoA + CoA in the cytosol. acetyl-CoA C-acyltransferase (dodecanoyl-CoA) (r) (EC 2.3.1.16), encoded by WP_000531954.1 or WP_000438727.1 or EC12264_RS18505 or EC12264_RS09770.
- Acetyl-CoA + Tetradecanoyl-CoA (n-C14:0CoA) <-> 3-oxopalmitoyl-CoA(4-) + CoA in the cytosol. acetyl-CoA C-acyltransferase (tetradecanoyl-CoA) (r) (EC 2.3.1.16), encoded by WP_000531954.1 or EC12264_RS09770 or WP_000438727.1 or EC12264_RS18505.
- H2O + O-Acylcarnitine <-> R total + L-Carnitine + H+ in the cytosol. O-Acylcarnitine acylhydrolase, encoded by WP_000815435.1 or EC12264_RS23130.
- L-Carnitine + crotonobetainyl-CoA <-> L-Carnitinyl-CoA + crotonobetaine in the cytosol. crotonobetainyl-CoA: carnitine CoA transferase (EC 2.8.3.21), encoded by EC12264_RS00740.
- gamma-butyrobetainyl-CoA + NAD+ <-> crotonobetainyl-CoA + H+ + NADH in the cytosol. Butyrobetainyl-CoA conversion to crotonobetainyl-CoA, no gene assigned.
- cis,cis-11,14-eicosadienoyl-CoA + H2O -> CoA + Cis,Cis-11,14-Eicosadienoic Acid + H+ in the cytosol. Acylcoa Hydrolase, Cis, Cis-11, 14-Eicosadienoyl Coenzyme A, encoded by EC12264_RS21290 or EC12264_RS19375.
- (13Z,16Z)-Docosadi-13,16-enoyl-CoA + H2O <-> CoA + 13,16-Docosadienoic acid + 2 H+ in the cytosol. (13Z,16Z)-Docosadi-13,16-enoyl-CoA hydrolase, encoded by EC12264_RS19375 or EC12264_RS21290.
- H2O + Octanoyl-ACP (n-C8:0ACP) -> acyl carrier protein + H+ + octanoate (n-C8:0) in the cytosol. fatty-acyl-ACP hydrolase (EC 3.1.2.21), encoded by EC12264_RS19375 or EC12264_RS21290.
- acyl carrier protein + Acetyl-CoA <-> Acetyl-ACP + CoA in the cytosol. Acetyl Coenzyme A Acp Transacylase (EC 2.3.1.38), encoded by EC12264_RS05640 and EC12264_RS05660.
- Decanoyl-ACP (n-C10:0ACP) + H2O <-> acyl carrier protein + caprate + H+ in the cytosol. fatty-acyl-ACP hydrolase, encoded by EC12264_RS21290 or EC12264_RS19375.
- acyl carrier protein + Malonyl-CoA <-> CoA + Malonyl-[acyl-carrier protein] in the cytosol. Malonyl Coenzyme A-Acp Transacylase (EC 2.3.1.85), encoded by EC12264_RS05645.
- (S)-3-Hydroxyacyl-CoA + NAD+ <-> 3-Oxoacyl-CoA + H+ + NADH in the cytosol. (3S)-3-Hydroxyacyl-CoA:NAD+ oxidoreductase, encoded by EC12264_RS09765 or EC12264_RS18510.
- clupanodonyl CoA + H2O -> clupanodonic acid + CoA + H+ in the cytosol. Palmitoyl Coenzyme A Hydrolase (EC 3.1.2.2), encoded by EC12264_RS19375 or EC12264_RS21290.
- 11Z,14Z,17Z-Eicosatrienoyl Coenzyme A + H2O -> 11,14,17-Eicosatrienoic acid + CoA + H+ in the cytosol. Palmitoyl Coenzyme A Hydrolase (EC 3.1.2.2), encoded by EC12264_RS21290 or EC12264_RS19375.
- adrenyl coenzyme A + H2O -> adrenic acid + CoA + H+ in the cytosol. Palmitoyl Coenzyme A Hydrolase (EC 3.1.2.2), encoded by EC12264_RS19375 or EC12264_RS21290.
- O2 + Palmitoyl-CoA (n-C16:0CoA) + All-trans-Retinol -> Retinyl Palmitate + CoA + H2O in the cytosol. Palmitoyl-CoA:retinol O-acyltransferase, encoded by WP_000086722.1 or EC12264_RS18725.
- H2O + leukotriene C4(2-) <-> L-glutamate + Leukotriene D4 in the cytosol. (5-Glutamyl)-Peptide:Amino-Acid 5-Glutamyltransferase Arachidonic Acid Metabolism (EC 3.4.19.14), encoded by WP_000568418.1 or WP_000513775.1.

Genes: EC12264_RS18505, WP_000438727.1, EC12264_RS09770, WP_000531954.1, WP_000656022.1, EC12264_RS04125, WP_000815435.1, EC12264_RS23130, EC12264_RS05640, EC12264_RS05660, EC12264_RS21290, EC12264_RS19375, EC12264_RS00740, EC12264_RS09765, EC12264_RS18510, EC12264_RS05645, WP_000086722.1, EC12264_RS18725, WP_000568418.1, WP_000513775.1